One subsystem of bin34.mdl (vicru93/Community-scale-metabolic-modelling-in-AD), a genome-scale metabolic model of an organism or community that the file does not name: 3 reactions and 4 genes.
The model file names no subsystems; reactions are grouped by the subsystem or pathway that their identifiers have in BiGG, VMH, KEGG or MetaCyc, so a group may be only a fragment of its pathway.

reaction | equation | compartment | EC | gene rule | PMID
D-Fructose 6-phosphate:D-glyceraldehyde-3-phosphate glycolaldehyde transferase | D-fructose-6-phosphate + Glyceraldehyde3-phosphate <=> D-Xylulose5-phosphate + D-Erythrose4-phosphate | cytosol | 2.2.1.1 | (bin34.fa_assembly.RAST.CDS.597_mRNA and bin34.fa_assembly.RAST.CDS.597) or (bin34.fa_assembly.RAST.CDS.596_mRNA and bin34.fa_assembly.RAST.CDS.596) | -
Sedoheptulose 1,7-bisphosphate D-glyceraldehyde-3-phosphate-lyase | Glycerone-phosphate + D-Erythrose4-phosphate => Sedoheptulose 1,7-bisphosphate | cytosol | 4.1.2.-, 4.1.2.13 | - | -
Sedoheptulose 1,7-bisphosphate 1-phosphohydrolase | H2O + Sedoheptulose 1,7-bisphosphate => Phosphate + Sedoheptulose7-phosphate | cytosol | 3.1.3.11, 3.1.3.37 | - | -

Subsystem: Carbon fixation in photosynthetic organisms